One subsystem of Model Exported from COBRA Toolbox (emilpaulitz/PCM), a genome-scale metabolic model of an organism or community that the file does not name: 1530 reactions and 107 genes (part 4 of 60).

202. ferredoxin---quinone oxidoreductase (H+-translocating); NDH-1L complex; 7.1.1.10, EC 7.1.1.-
   6 H+, proton [chloroplast] + 2 Reduced ferredoxin [chloroplast] + Plastoquinone-9 [chloroplast] + 2.64516 prot_G01484 [chloroplast] -> 4 H+, proton [thylakoidLumen] + 2 Oxidized ferredoxin [chloroplast] + Plastoquinol-9 [chloroplast]
   Genes: ATTaz_0_5G56770
   Note: 10.7554/eLife.49305

203. photosystem I, EC 1.97.1.12
   Oxidized ferredoxin + Photon + Reduced plastocyanin + 0.0101651 prot_G00005 + 0.00905254 prot_G00007 + 0.00779213 prot_G00076 + 0.0144818 prot_G00318 + 0.0133628 prot_G00365 + 0.00908125 prot_G00386 + 0.0111922 prot_G00515 + 0.00900086 prot_G00610 + 0.0137037 prot_G01008 + 0.0110085 prot_G01471 + 0.0496691 prot_G01594 + 0.0500043 prot_G01669 + 0.00296727 prot_P56768 + 0.00359532 prot_P56769 + 0.00648722 prot_P62090 -> Reduced ferredoxin + Oxidized plastocyanin  (chloroplast)
   Genes: ATTaz_0_CG10380 and ATTaz_0_CG10390 and ATTaz_0_1G12020 and ATTaz_0_1G17140 and ATTaz_0_1G36660 and ATTaz_0_1G37610 and ATTaz_0_1G47090 and ATTaz_0_1G49540 and ATTaz_0_2G20160 and ATTaz_0_2G45700 and ATTaz_0_4G19740 and ATTaz_0_5G62370 and AtCg00510 and AtCg00630 and AtCg01060

204. ferredoxin---quinone oxidoreductase (H+-translocating); NDH-1L complex; 7.1.1.10, EC 7.1.1.-
   6 H+, proton [chloroplast] + 2 Reduced ferredoxin [chloroplast] + Plastoquinone-9 [chloroplast] + 803.255 prot_G00198 [chloroplast] -> 4 H+, proton [thylakoidLumen] + 2 Oxidized ferredoxin [chloroplast] + Plastoquinol-9 [chloroplast]
   Genes: ATTaz_0_1G62360
   Note: 10.7554/eLife.49305

205. photosystem I, EC 1.97.1.12
   Oxidized ferredoxin + Photon + Reduced plastocyanin + 0.0101651 prot_G00005 + 0.00905254 prot_G00007 + 0.00779213 prot_G00076 + 0.0144818 prot_G00318 + 0.0133628 prot_G00365 + 0.0111922 prot_G00515 + 0.00906187 prot_G00894 + 0.0137037 prot_G01008 + 0.00886592 prot_G01190 + 0.0110085 prot_G01471 + 0.0500043 prot_G01576 + 0.0496691 prot_G01594 + 0.00296727 prot_P56768 + 0.00359532 prot_P56769 + 0.00648722 prot_P62090 -> Reduced ferredoxin + Oxidized plastocyanin  (chloroplast)
   Genes: ATTaz_0_CG10380 and ATTaz_0_CG10460 and ATTaz_0_1G12020 and ATTaz_0_1G17140 and ATTaz_0_1G36660 and ATTaz_0_1G37610 and ATTaz_0_1G49540 and ATTaz_0_2G45700 and ATTaz_0_3G25410 and ATTaz_0_4G19740 and ATTaz_0_4G35950 and ATTaz_0_5G62370 and AtCg00510 and AtCg00630 and AtCg01060

206. ferredoxin---quinone oxidoreductase (H+-translocating); NDH-1L complex; 7.1.1.10, EC 7.1.1.-
   6 H+, proton [chloroplast] + 2 Reduced ferredoxin [chloroplast] + Plastoquinone-9 [chloroplast] + 16.6114 prot_G00146 [chloroplast] -> 4 H+, proton [thylakoidLumen] + 2 Oxidized ferredoxin [chloroplast] + Plastoquinol-9 [chloroplast]
   Genes: ATTaz_0_1G27100
   Note: 10.7554/eLife.49305

207. photosystem I, EC 1.97.1.12
   Oxidized ferredoxin + Photon + Reduced plastocyanin + 0.0101651 prot_G00005 + 0.00905254 prot_G00007 + 0.00779213 prot_G00076 + 0.0144818 prot_G00318 + 0.0111922 prot_G00515 + 0.00900086 prot_G00610 + 0.00906187 prot_G00894 + 0.0137037 prot_G01008 + 0.01352 prot_G01037 + 0.0110085 prot_G01471 + 0.0496691 prot_G01594 + 0.0500043 prot_G01669 + 0.00296727 prot_P56768 + 0.00359532 prot_P56769 + 0.00648722 prot_P62090 -> Reduced ferredoxin + Oxidized plastocyanin  (chloroplast)
   Genes: ATTaz_0_CG10380 and ATTaz_0_CG10390 and ATTaz_0_1G17140 and ATTaz_0_1G36660 and ATTaz_0_1G37610 and ATTaz_0_1G49540 and ATTaz_0_2G20160 and ATTaz_0_2G45700 and ATTaz_0_3G25410 and ATTaz_0_4G13180 and ATTaz_0_4G19740 and ATTaz_0_5G62370 and AtCg00510 and AtCg00630 and AtCg01060

208. ferredoxin---quinone oxidoreductase (H+-translocating); NDH-1L complex; 7.1.1.10, EC 7.1.1.-
   6 H+, proton [chloroplast] + 2 Reduced ferredoxin [chloroplast] + Plastoquinone-9 [chloroplast] + 7.91067 prot_G00113 [chloroplast] -> 4 H+, proton [thylakoidLumen] + 2 Oxidized ferredoxin [chloroplast] + Plastoquinol-9 [chloroplast]
   Genes: ATTaz_0_1G24510
   Note: 10.7554/eLife.49305

209. photosystem I, EC 1.97.1.12
   Oxidized ferredoxin + Photon + Reduced plastocyanin + 0.0101651 prot_G00005 + 0.00905254 prot_G00007 + 0.00779213 prot_G00076 + 0.0144818 prot_G00318 + 0.0111922 prot_G00515 + 0.00900086 prot_G00610 + 0.00906187 prot_G00894 + 0.0137037 prot_G01008 + 0.01352 prot_G01037 + 0.0110085 prot_G01471 + 0.0500043 prot_G01576 + 0.0496691 prot_G01594 + 0.00296727 prot_P56768 + 0.00359532 prot_P56769 + 0.00648722 prot_P62090 -> Reduced ferredoxin + Oxidized plastocyanin  (chloroplast)
   Genes: ATTaz_0_CG10380 and ATTaz_0_CG10460 and ATTaz_0_1G17140 and ATTaz_0_1G36660 and ATTaz_0_1G37610 and ATTaz_0_1G49540 and ATTaz_0_2G20160 and ATTaz_0_2G45700 and ATTaz_0_3G25410 and ATTaz_0_4G13180 and ATTaz_0_4G19740 and ATTaz_0_5G62370 and AtCg00510 and AtCg00630 and AtCg01060

210. ferredoxin---quinone oxidoreductase (H+-translocating); NDH-1L complex; 7.1.1.10, EC 7.1.1.-
   6 H+, proton [chloroplast] + 2 Reduced ferredoxin [chloroplast] + Plastoquinone-9 [chloroplast] + 1.99597 prot_G00395 [chloroplast] -> 4 H+, proton [thylakoidLumen] + 2 Oxidized ferredoxin [chloroplast] + Plastoquinol-9 [chloroplast]
   Genes: ATTaz_0_1G22720
   Note: 10.7554/eLife.49305

211. photosystem I, EC 1.97.1.12
   Oxidized ferredoxin + Photon + Reduced plastocyanin + 0.0101651 prot_G00005 + 0.00905254 prot_G00007 + 0.00779213 prot_G00076 + 0.0144818 prot_G00318 + 0.00908125 prot_G00386 + 0.0111922 prot_G00515 + 0.0137037 prot_G01008 + 0.01352 prot_G01037 + 0.00886592 prot_G01190 + 0.0110085 prot_G01471 + 0.0496691 prot_G01594 + 0.0500043 prot_G01669 + 0.00296727 prot_P56768 + 0.00359532 prot_P56769 + 0.00648722 prot_P62090 -> Reduced ferredoxin + Oxidized plastocyanin  (chloroplast)
   Genes: ATTaz_0_CG10380 and ATTaz_0_CG10390 and ATTaz_0_1G17140 and ATTaz_0_1G36660 and ATTaz_0_1G37610 and ATTaz_0_1G47090 and ATTaz_0_1G49540 and ATTaz_0_2G45700 and ATTaz_0_4G13180 and ATTaz_0_4G19740 and ATTaz_0_4G35950 and ATTaz_0_5G62370 and AtCg00510 and AtCg00630 and AtCg01060

212. ferredoxin---quinone oxidoreductase (H+-translocating); NDH-1L complex; 7.1.1.10, EC 7.1.1.-
   6 H+, proton [chloroplast] + 2 Reduced ferredoxin [chloroplast] + Plastoquinone-9 [chloroplast] + 28.8283 prot_G01591 [chloroplast] -> 4 H+, proton [thylakoidLumen] + 2 Oxidized ferredoxin [chloroplast] + Plastoquinol-9 [chloroplast]
   Genes: ATTaz_0_CG11470
   Note: 10.7554/eLife.49305

213. photosystem I, EC 1.97.1.12
   Oxidized ferredoxin + Photon + Reduced plastocyanin + 0.0101651 prot_G00005 + 0.00905254 prot_G00007 + 0.00779213 prot_G00076 + 0.0144818 prot_G00318 + 0.00908125 prot_G00386 + 0.0111922 prot_G00515 + 0.0137037 prot_G01008 + 0.01352 prot_G01037 + 0.00886592 prot_G01190 + 0.0110085 prot_G01471 + 0.0500043 prot_G01576 + 0.0496691 prot_G01594 + 0.00296727 prot_P56768 + 0.00359532 prot_P56769 + 0.00648722 prot_P62090 -> Reduced ferredoxin + Oxidized plastocyanin  (chloroplast)
   Genes: ATTaz_0_CG10380 and ATTaz_0_CG10460 and ATTaz_0_1G17140 and ATTaz_0_1G36660 and ATTaz_0_1G37610 and ATTaz_0_1G47090 and ATTaz_0_1G49540 and ATTaz_0_2G45700 and ATTaz_0_4G13180 and ATTaz_0_4G19740 and ATTaz_0_4G35950 and ATTaz_0_5G62370 and AtCg00510 and AtCg00630 and AtCg01060

214. ferredoxin---quinone oxidoreductase (H+-translocating); NDH-1L complex; 7.1.1.10, EC 7.1.1.-
   6 H+, proton [chloroplast] + 2 Reduced ferredoxin [chloroplast] + Plastoquinone-9 [chloroplast] + 2.06345 prot_G01713 [chloroplast] -> 4 H+, proton [thylakoidLumen] + 2 Oxidized ferredoxin [chloroplast] + Plastoquinol-9 [chloroplast]
   Genes: ATTaz_0_CG11430
   Note: 10.7554/eLife.49305

215. photosystem I, EC 1.97.1.12
   Oxidized ferredoxin + Photon + Reduced plastocyanin + 0.0101651 prot_G00005 + 0.00905254 prot_G00007 + 0.00779213 prot_G00076 + 0.0144818 prot_G00318 + 0.0111922 prot_G00515 + 0.00906187 prot_G00894 + 0.0137037 prot_G01008 + 0.01352 prot_G01037 + 0.00886592 prot_G01190 + 0.0110085 prot_G01471 + 0.0496691 prot_G01594 + 0.0500043 prot_G01669 + 0.00296727 prot_P56768 + 0.00359532 prot_P56769 + 0.00648722 prot_P62090 -> Reduced ferredoxin + Oxidized plastocyanin  (chloroplast)
   Genes: ATTaz_0_CG10380 and ATTaz_0_CG10390 and ATTaz_0_1G17140 and ATTaz_0_1G36660 and ATTaz_0_1G37610 and ATTaz_0_1G49540 and ATTaz_0_2G45700 and ATTaz_0_3G25410 and ATTaz_0_4G13180 and ATTaz_0_4G19740 and ATTaz_0_4G35950 and ATTaz_0_5G62370 and AtCg00510 and AtCg00630 and AtCg01060

216. ferredoxin---quinone oxidoreductase (H+-translocating); NDH-1L complex; 7.1.1.10, EC 7.1.1.-
   6 H+, proton [chloroplast] + 2 Reduced ferredoxin [chloroplast] + Plastoquinone-9 [chloroplast] + 0.687329 prot_G01575 [chloroplast] -> 4 H+, proton [thylakoidLumen] + 2 Oxidized ferredoxin [chloroplast] + Plastoquinol-9 [chloroplast]
   Genes: ATTaz_0_CG11420
   Note: 10.7554/eLife.49305

217. photosystem I, EC 1.97.1.12
   Oxidized ferredoxin + Photon + Reduced plastocyanin + 0.0101651 prot_G00005 + 0.00905254 prot_G00007 + 0.00779213 prot_G00076 + 0.0144818 prot_G00318 + 0.0111922 prot_G00515 + 0.00906187 prot_G00894 + 0.0137037 prot_G01008 + 0.01352 prot_G01037 + 0.00886592 prot_G01190 + 0.0110085 prot_G01471 + 0.0500043 prot_G01576 + 0.0496691 prot_G01594 + 0.00296727 prot_P56768 + 0.00359532 prot_P56769 + 0.00648722 prot_P62090 -> Reduced ferredoxin + Oxidized plastocyanin  (chloroplast)
   Genes: ATTaz_0_CG10380 and ATTaz_0_CG10460 and ATTaz_0_1G17140 and ATTaz_0_1G36660 and ATTaz_0_1G37610 and ATTaz_0_1G49540 and ATTaz_0_2G45700 and ATTaz_0_3G25410 and ATTaz_0_4G13180 and ATTaz_0_4G19740 and ATTaz_0_4G35950 and ATTaz_0_5G62370 and AtCg00510 and AtCg00630 and AtCg01060

218. ferredoxin---quinone oxidoreductase (H+-translocating); NDH-1L complex; 7.1.1.10, EC 7.1.1.-
   6 H+, proton [chloroplast] + 2 Reduced ferredoxin [chloroplast] + Plastoquinone-9 [chloroplast] + 2.06345 prot_G01723 [chloroplast] -> 4 H+, proton [thylakoidLumen] + 2 Oxidized ferredoxin [chloroplast] + Plastoquinol-9 [chloroplast]
   Genes: ATTaz_0_CG11390
   Note: 10.7554/eLife.49305

219. photosystem I, EC 1.97.1.12
   Oxidized ferredoxin + Photon + Reduced plastocyanin + 0.0101651 prot_G00005 + 0.00905254 prot_G00007 + 0.00779213 prot_G00076 + 0.0144818 prot_G00318 + 0.0133628 prot_G00365 + 0.00908125 prot_G00386 + 0.0111922 prot_G00515 + 0.00900086 prot_G00610 + 0.0137037 prot_G01008 + 0.0110085 prot_G01471 + 0.0500043 prot_G01576 + 0.0496691 prot_G01594 + 0.00296727 prot_P56768 + 0.00359532 prot_P56769 + 0.00648722 prot_P62090 -> Reduced ferredoxin + Oxidized plastocyanin  (chloroplast)
   Genes: ATTaz_0_CG10380 and ATTaz_0_CG10460 and ATTaz_0_1G12020 and ATTaz_0_1G17140 and ATTaz_0_1G36660 and ATTaz_0_1G37610 and ATTaz_0_1G47090 and ATTaz_0_1G49540 and ATTaz_0_2G20160 and ATTaz_0_2G45700 and ATTaz_0_4G19740 and ATTaz_0_5G62370 and AtCg00510 and AtCg00630 and AtCg01060

220. ferredoxin---quinone oxidoreductase (H+-translocating); NDH-1L complex; 7.1.1.10, EC 7.1.1.-
   6 H+, proton [chloroplast] + 2 Reduced ferredoxin [chloroplast] + Plastoquinone-9 [chloroplast] + 0.687329 prot_G01635 [chloroplast] -> 4 H+, proton [thylakoidLumen] + 2 Oxidized ferredoxin [chloroplast] + Plastoquinol-9 [chloroplast]
   Genes: ATTaz_0_CG11380
   Note: 10.7554/eLife.49305

221. photosystem I, EC 1.97.1.12
   Oxidized ferredoxin + Photon + Reduced plastocyanin + 0.0101651 prot_G00005 + 0.00905254 prot_G00007 + 0.00779213 prot_G00076 + 0.0144818 prot_G00318 + 0.0133628 prot_G00365 + 0.0111922 prot_G00515 + 0.00900086 prot_G00610 + 0.00906187 prot_G00894 + 0.0137037 prot_G01008 + 0.0110085 prot_G01471 + 0.0496691 prot_G01594 + 0.0500043 prot_G01669 + 0.00296727 prot_P56768 + 0.00359532 prot_P56769 + 0.00648722 prot_P62090 -> Reduced ferredoxin + Oxidized plastocyanin  (chloroplast)
   Genes: ATTaz_0_CG10380 and ATTaz_0_CG10390 and ATTaz_0_1G12020 and ATTaz_0_1G17140 and ATTaz_0_1G36660 and ATTaz_0_1G37610 and ATTaz_0_1G49540 and ATTaz_0_2G20160 and ATTaz_0_2G45700 and ATTaz_0_3G25410 and ATTaz_0_4G19740 and ATTaz_0_5G62370 and AtCg00510 and AtCg00630 and AtCg01060

222. ferredoxin---quinone oxidoreductase (H+-translocating); NDH-1L complex; 7.1.1.10, EC 7.1.1.-
   6 H+, proton [chloroplast] + 2 Reduced ferredoxin [chloroplast] + Plastoquinone-9 [chloroplast] + 7.34072 prot_G01664 [chloroplast] -> 4 H+, proton [thylakoidLumen] + 2 Oxidized ferredoxin [chloroplast] + Plastoquinol-9 [chloroplast]
   Genes: ATTaz_0_CG10740
   Note: 10.7554/eLife.49305

223. photosystem I, EC 1.97.1.12
   Oxidized ferredoxin + Photon + Reduced plastocyanin + 0.0101651 prot_G00005 + 0.00905254 prot_G00007 + 0.00779213 prot_G00076 + 0.0144818 prot_G00318 + 0.0133628 prot_G00365 + 0.0111922 prot_G00515 + 0.00900086 prot_G00610 + 0.00906187 prot_G00894 + 0.0137037 prot_G01008 + 0.0110085 prot_G01471 + 0.0500043 prot_G01576 + 0.0496691 prot_G01594 + 0.00296727 prot_P56768 + 0.00359532 prot_P56769 + 0.00648722 prot_P62090 -> Reduced ferredoxin + Oxidized plastocyanin  (chloroplast)
   Genes: ATTaz_0_CG10380 and ATTaz_0_CG10460 and ATTaz_0_1G12020 and ATTaz_0_1G17140 and ATTaz_0_1G36660 and ATTaz_0_1G37610 and ATTaz_0_1G49540 and ATTaz_0_2G20160 and ATTaz_0_2G45700 and ATTaz_0_3G25410 and ATTaz_0_4G19740 and ATTaz_0_5G62370 and AtCg00510 and AtCg00630 and AtCg01060

224. ferredoxin---quinone oxidoreductase (H+-translocating); NDH-1L complex; 7.1.1.10, EC 7.1.1.-
   6 H+, proton [chloroplast] + 2 Reduced ferredoxin [chloroplast] + Plastoquinone-9 [chloroplast] + 4.34848 prot_G01225 [chloroplast] -> 4 H+, proton [thylakoidLumen] + 2 Oxidized ferredoxin [chloroplast] + Plastoquinol-9 [chloroplast]
   Genes: ATTaz_0_5G42810
   Note: 10.7554/eLife.49305

225. photosystem I, EC 1.97.1.12
   Oxidized ferredoxin + Photon + Reduced plastocyanin + 0.0101651 prot_G00005 + 0.00905254 prot_G00007 + 0.00779213 prot_G00076 + 0.0144818 prot_G00318 + 0.0133628 prot_G00365 + 0.00908125 prot_G00386 + 0.0111922 prot_G00515 + 0.0137037 prot_G01008 + 0.00886592 prot_G01190 + 0.0110085 prot_G01471 + 0.0496691 prot_G01594 + 0.0500043 prot_G01669 + 0.00296727 prot_P56768 + 0.00359532 prot_P56769 + 0.00648722 prot_P62090 -> Reduced ferredoxin + Oxidized plastocyanin  (chloroplast)
   Genes: ATTaz_0_CG10380 and ATTaz_0_CG10390 and ATTaz_0_1G12020 and ATTaz_0_1G17140 and ATTaz_0_1G36660 and ATTaz_0_1G37610 and ATTaz_0_1G47090 and ATTaz_0_1G49540 and ATTaz_0_2G45700 and ATTaz_0_4G19740 and ATTaz_0_4G35950 and ATTaz_0_5G62370 and AtCg00510 and AtCg00630 and AtCg01060

226. ferredoxin---quinone oxidoreductase (H+-translocating); NDH-1L complex; 7.1.1.10, EC 7.1.1.-
   6 H+, proton [chloroplast] + 2 Reduced ferredoxin [chloroplast] + Plastoquinone-9 [chloroplast] + 7.34072 prot_G01625 [chloroplast] -> 4 H+, proton [thylakoidLumen] + 2 Oxidized ferredoxin [chloroplast] + Plastoquinol-9 [chloroplast]
   Genes: ATTaz_0_CG10640
   Note: 10.7554/eLife.49305

227. photosystem I, EC 1.97.1.12
   Oxidized ferredoxin + Photon + Reduced plastocyanin + 0.0101651 prot_G00005 + 0.00905254 prot_G00007 + 0.00779213 prot_G00076 + 0.0144818 prot_G00318 + 0.0133628 prot_G00365 + 0.00908125 prot_G00386 + 0.0111922 prot_G00515 + 0.0137037 prot_G01008 + 0.00886592 prot_G01190 + 0.0110085 prot_G01471 + 0.0500043 prot_G01576 + 0.0496691 prot_G01594 + 0.00296727 prot_P56768 + 0.00359532 prot_P56769 + 0.00648722 prot_P62090 -> Reduced ferredoxin + Oxidized plastocyanin  (chloroplast)
   Genes: ATTaz_0_CG10380 and ATTaz_0_CG10460 and ATTaz_0_1G12020 and ATTaz_0_1G17140 and ATTaz_0_1G36660 and ATTaz_0_1G37610 and ATTaz_0_1G47090 and ATTaz_0_1G49540 and ATTaz_0_2G45700 and ATTaz_0_4G19740 and ATTaz_0_4G35950 and ATTaz_0_5G62370 and AtCg00510 and AtCg00630 and AtCg01060

228. ferredoxin---quinone oxidoreductase (H+-translocating); NDH-1L complex; 7.1.1.10, EC 7.1.1.-
   6 H+, proton [chloroplast] + 2 Reduced ferredoxin [chloroplast] + Plastoquinone-9 [chloroplast] + 2.38242 prot_G01580 [chloroplast] -> 4 H+, proton [thylakoidLumen] + 2 Oxidized ferredoxin [chloroplast] + Plastoquinol-9 [chloroplast]
   Genes: ATTaz_0_CG10630
   Note: 10.7554/eLife.49305

229. photosystem I, EC 1.97.1.12
   Oxidized ferredoxin + Photon + Reduced plastocyanin + 0.0101651 prot_G00005 + 0.00905254 prot_G00007 + 0.00779213 prot_G00076 + 0.0144818 prot_G00318 + 0.00908125 prot_G00386 + 0.0111922 prot_G00515 + 0.00900086 prot_G00610 + 0.0137037 prot_G01008 + 0.01352 prot_G01037 + 0.0110085 prot_G01471 + 0.0496691 prot_G01594 + 0.0500043 prot_G01669 + 0.00296727 prot_P56768 + 0.00359532 prot_P56769 + 0.00648722 prot_P62090 -> Reduced ferredoxin + Oxidized plastocyanin  (chloroplast)
   Genes: ATTaz_0_CG10380 and ATTaz_0_CG10390 and ATTaz_0_1G17140 and ATTaz_0_1G36660 and ATTaz_0_1G37610 and ATTaz_0_1G47090 and ATTaz_0_1G49540 and ATTaz_0_2G20160 and ATTaz_0_2G45700 and ATTaz_0_4G13180 and ATTaz_0_4G19740 and ATTaz_0_5G62370 and AtCg00510 and AtCg00630 and AtCg01060

230. ferredoxin---quinone oxidoreductase (H+-translocating); NDH-1L complex; 7.1.1.10, EC 7.1.1.-
   6 H+, proton [chloroplast] + 2 Reduced ferredoxin [chloroplast] + Plastoquinone-9 [chloroplast] + 0.0342423 prot_G01728 [chloroplast] -> 4 H+, proton [thylakoidLumen] + 2 Oxidized ferredoxin [chloroplast] + Plastoquinol-9 [chloroplast]
   Genes: ATTaz_0_CG10620
   Note: 10.7554/eLife.49305

231. photosystem I, EC 1.97.1.12
   Oxidized ferredoxin + Photon + Reduced plastocyanin + 0.0101651 prot_G00005 + 0.00905254 prot_G00007 + 0.00779213 prot_G00076 + 0.0144818 prot_G00318 + 0.00908125 prot_G00386 + 0.0111922 prot_G00515 + 0.00900086 prot_G00610 + 0.0137037 prot_G01008 + 0.01352 prot_G01037 + 0.0110085 prot_G01471 + 0.0500043 prot_G01576 + 0.0496691 prot_G01594 + 0.00296727 prot_P56768 + 0.00359532 prot_P56769 + 0.00648722 prot_P62090 -> Reduced ferredoxin + Oxidized plastocyanin  (chloroplast)
   Genes: ATTaz_0_CG10380 and ATTaz_0_CG10460 and ATTaz_0_1G17140 and ATTaz_0_1G36660 and ATTaz_0_1G37610 and ATTaz_0_1G47090 and ATTaz_0_1G49540 and ATTaz_0_2G20160 and ATTaz_0_2G45700 and ATTaz_0_4G13180 and ATTaz_0_4G19740 and ATTaz_0_5G62370 and AtCg00510 and AtCg00630 and AtCg01060

232. ferredoxin---quinone oxidoreductase (H+-translocating); NDH-1L complex; 7.1.1.10, EC 7.1.1.-
   6 H+, proton [chloroplast] + 2 Reduced ferredoxin [chloroplast] + Plastoquinone-9 [chloroplast] + 7.34072 prot_G01630 [chloroplast] -> 4 H+, proton [thylakoidLumen] + 2 Oxidized ferredoxin [chloroplast] + Plastoquinol-9 [chloroplast]
   Genes: ATTaz_0_CG10490
   Note: 10.7554/eLife.49305

233. photosystem I, EC 1.97.1.12
   Oxidized ferredoxin + Photon + Reduced plastocyanin + 0.0101651 prot_G00005 + 0.00905254 prot_G00007 + 0.00779213 prot_G00076 + 0.0144818 prot_G00318 + 0.0133628 prot_G00365 + 0.0111922 prot_G00515 + 0.00906187 prot_G00894 + 0.0137037 prot_G01008 + 0.00886592 prot_G01190 + 0.0110085 prot_G01471 + 0.0496691 prot_G01594 + 0.0500043 prot_G01669 + 0.00296727 prot_P56768 + 0.00359532 prot_P56769 + 0.00648722 prot_P62090 -> Reduced ferredoxin + Oxidized plastocyanin  (chloroplast)
   Genes: ATTaz_0_CG10380 and ATTaz_0_CG10390 and ATTaz_0_1G12020 and ATTaz_0_1G17140 and ATTaz_0_1G36660 and ATTaz_0_1G37610 and ATTaz_0_1G49540 and ATTaz_0_2G45700 and ATTaz_0_3G25410 and ATTaz_0_4G19740 and ATTaz_0_4G35950 and ATTaz_0_5G62370 and AtCg00510 and AtCg00630 and AtCg01060

234. ferredoxin---quinone oxidoreductase (H+-translocating); NDH-1L complex; 7.1.1.10, EC 7.1.1.-
   6 H+, proton [chloroplast] + 2 Reduced ferredoxin [chloroplast] + Plastoquinone-9 [chloroplast] + 2.38242 prot_G01712 [chloroplast] -> 4 H+, proton [thylakoidLumen] + 2 Oxidized ferredoxin [chloroplast] + Plastoquinol-9 [chloroplast]
   Genes: ATTaz_0_CG10480
   Note: 10.7554/eLife.49305

235. Ferredoxin:NADP+ oxidoreductase (reversible), EC 1.18.1.2
   NADPH + 2 Oxidized ferredoxin + 0.127756 prot_G00166 + 0.125181 prot_G01309 -> NADP+ + H+, proton + 2 Reduced ferredoxin  (chloroplast)
   Genes: ATTaz_0_1G28230 and ATTaz_0_5G64590

236. ferredoxin---quinone oxidoreductase (H+-translocating); NDH-1L complex; 7.1.1.10, EC 7.1.1.-
   6 H+, proton [chloroplast] + 2 Reduced ferredoxin [chloroplast] + Plastoquinone-9 [chloroplast] + 0.0342423 prot_G01644 [chloroplast] -> 4 H+, proton [thylakoidLumen] + 2 Oxidized ferredoxin [chloroplast] + Plastoquinol-9 [chloroplast]
   Genes: ATTaz_0_CG10470
   Note: 10.7554/eLife.49305

237. Plastoquinol:oxidized-plastocyanin oxidoreductase, EC 7.1.1.6
   2 H+, proton [chloroplast] + 2 Oxidized plastocyanin [chloroplast] + Plastoquinol-9 [chloroplast] + 0.475146 prot_G01165 [chloroplast] -> 4 H+, proton [thylakoidLumen] + 2 Reduced plastocyanin [chloroplast] + Plastoquinone-9 [chloroplast]
   Genes: ATTaz_0_4G13720

238. ferredoxin---quinone oxidoreductase (H+-translocating); NDH-1L complex; 7.1.1.10, EC 7.1.1.-
   6 H+, proton [chloroplast] + 2 Reduced ferredoxin [chloroplast] + Plastoquinone-9 [chloroplast] + 7.34072 prot_G01673 [chloroplast] -> 4 H+, proton [thylakoidLumen] + 2 Oxidized ferredoxin [chloroplast] + Plastoquinol-9 [chloroplast]
   Genes: ATTaz_0_CG10430
   Note: 10.7554/eLife.49305

239. ferredoxin---quinone oxidoreductase (H+-translocating); NDH-1L complex; 7.1.1.10, EC 7.1.1.-
   6 H+, proton [chloroplast] + 2 Reduced ferredoxin [chloroplast] + Plastoquinone-9 [chloroplast] + 2.38242 prot_G01617 [chloroplast] -> 4 H+, proton [thylakoidLumen] + 2 Oxidized ferredoxin [chloroplast] + Plastoquinol-9 [chloroplast]
   Genes: ATTaz_0_CG10420
   Note: 10.7554/eLife.49305

240. ferredoxin---quinone oxidoreductase (H+-translocating); NDH-1L complex; 7.1.1.10, EC 7.1.1.-
   6 H+, proton [chloroplast] + 2 Reduced ferredoxin [chloroplast] + Plastoquinone-9 [chloroplast] + 0.0342423 prot_G01602 [chloroplast] -> 4 H+, proton [thylakoidLumen] + 2 Oxidized ferredoxin [chloroplast] + Plastoquinol-9 [chloroplast]
   Genes: ATTaz_0_CG10410
   Note: 10.7554/eLife.49305

241. ferredoxin---quinone oxidoreductase (H+-translocating); NDH-1L complex; 7.1.1.10, EC 7.1.1.-
   6 H+, proton [chloroplast] + 2 Reduced ferredoxin [chloroplast] + Plastoquinone-9 [chloroplast] + 28.8283 prot_G01694 [chloroplast] -> 4 H+, proton [thylakoidLumen] + 2 Oxidized ferredoxin [chloroplast] + Plastoquinol-9 [chloroplast]
   Genes: ATTaz_0_CG10020
   Note: 10.7554/eLife.49305

242. ferredoxin---quinone oxidoreductase (H+-translocating); NDH-1L complex; 7.1.1.10, EC 7.1.1.-
   6 H+, proton [chloroplast] + 2 Reduced ferredoxin [chloroplast] + Plastoquinone-9 [chloroplast] + 0.074558 prot_G01245 [chloroplast] -> 4 H+, proton [thylakoidLumen] + 2 Oxidized ferredoxin [chloroplast] + Plastoquinol-9 [chloroplast]
   Genes: ATTaz_0_5G21010
   Note: 10.7554/eLife.49305

243. ferredoxin---quinone oxidoreductase (H+-translocating); NDH-1L complex; 7.1.1.10, EC 7.1.1.-
   6 H+, proton [chloroplast] + 2 Reduced ferredoxin [chloroplast] + Plastoquinone-9 [chloroplast] + 28.8283 prot_G01581 [chloroplast] -> 4 H+, proton [thylakoidLumen] + 2 Oxidized ferredoxin [chloroplast] + Plastoquinol-9 [chloroplast]
   Genes: ATTaz_0_CG11590
   Note: 10.7554/eLife.49305

244. ferredoxin---quinone oxidoreductase (H+-translocating); NDH-1L complex; 7.1.1.10, EC 7.1.1.-
   6 H+, proton [chloroplast] + 2 Reduced ferredoxin [chloroplast] + Plastoquinone-9 [chloroplast] + 145.931 prot_G01102 [chloroplast] -> 4 H+, proton [thylakoidLumen] + 2 Oxidized ferredoxin [chloroplast] + Plastoquinol-9 [chloroplast]
   Genes: ATTaz_0_4G46680
   Note: 10.7554/eLife.49305

245. ferredoxin---quinone oxidoreductase (H+-translocating); NDH-1L complex; 7.1.1.10, EC 7.1.1.-
   6 H+, proton [chloroplast] + 2 Reduced ferredoxin [chloroplast] + Plastoquinone-9 [chloroplast] + 13.7115 prot_G01175 [chloroplast] -> 4 H+, proton [thylakoidLumen] + 2 Oxidized ferredoxin [chloroplast] + Plastoquinol-9 [chloroplast]
   Genes: ATTaz_0_4G44960
   Note: 10.7554/eLife.49305

246. ferredoxin---quinone oxidoreductase (H+-translocating); NDH-1L complex; 7.1.1.10, EC 7.1.1.-
   6 H+, proton [chloroplast] + 2 Reduced ferredoxin [chloroplast] + Plastoquinone-9 [chloroplast] + 0.129388 prot_G00667 [chloroplast] -> 4 H+, proton [thylakoidLumen] + 2 Oxidized ferredoxin [chloroplast] + Plastoquinol-9 [chloroplast]
   Genes: ATTaz_0_3G25530
   Note: 10.7554/eLife.49305

247. ferredoxin---quinone oxidoreductase (H+-translocating); NDH-1L complex; 7.1.1.10, EC 7.1.1.-
   6 H+, proton [chloroplast] + 2 Reduced ferredoxin [chloroplast] + Plastoquinone-9 [chloroplast] + 3.88277 prot_G00650 [chloroplast] -> 4 H+, proton [thylakoidLumen] + 2 Oxidized ferredoxin [chloroplast] + Plastoquinol-9 [chloroplast]
   Genes: ATTaz_0_3G10530
   Note: 10.7554/eLife.49305

248. ferredoxin---quinone oxidoreductase (H+-translocating); NDH-1L complex; 7.1.1.10, EC 7.1.1.-
   6 H+, proton [chloroplast] + 2 Reduced ferredoxin [chloroplast] + Plastoquinone-9 [chloroplast] + 642.999 prot_G00473 [chloroplast] -> 4 H+, proton [thylakoidLumen] + 2 Oxidized ferredoxin [chloroplast] + Plastoquinol-9 [chloroplast]
   Genes: ATTaz_0_2G38310
   Note: 10.7554/eLife.49305

249. ferredoxin---quinone oxidoreductase (H+-translocating); NDH-1L complex; 7.1.1.10, EC 7.1.1.-
   6 H+, proton [chloroplast] + 2 Reduced ferredoxin [chloroplast] + Plastoquinone-9 [chloroplast] + 161.198 prot_G00196 [chloroplast] -> 4 H+, proton [thylakoidLumen] + 2 Oxidized ferredoxin [chloroplast] + Plastoquinol-9 [chloroplast]
   Genes: ATTaz_0_1G66160
   Note: 10.7554/eLife.49305

250. photosystem II, EC 1.10.3.9
   2 H2O, water [chloroplast] + 4 H+, proton [chloroplast] + 4 Photon [chloroplast] + 2 Plastoquinone-9 [chloroplast] + 0.00847227 prot_G00279 [chloroplast] + 0.0043989 prot_G00287 [chloroplast] + 0.00585607 prot_G00307 [chloroplast] + 0.00411388 prot_G00566 [chloroplast] + 0.00354605 prot_G00567 [chloroplast] + 0.00863284 prot_G00585 [chloroplast] + 0.00334461 prot_G00915 [chloroplast] + 0.00721216 prot_G01119 [chloroplast] + 0.0106272 prot_G01304 [chloroplast] + 0.00340117 prot_G01583 [chloroplast] + 0.0118793 prot_G01643 [chloroplast] + 0.00884852 prot_G01678 [chloroplast] + 0.0266649 prot_G01705 [chloroplast] + 0.0170967 prot_G01706 [chloroplast] + 0.00342562 prot_P56779 [chloroplast] + 0.00150243 prot_P56781 [chloroplast] + 0.0025454 prot_P56782 [chloroplast] + 0.00239724 prot_P56790 [chloroplast] + 0.00163125 prot_P60129 [chloroplast] + 0.00139477 prot_P61839 [chloroplast] + 0.00161446 prot_P62095 [chloroplast] + 0.00152104 prot_P62100 [chloroplast] + 0.00138054 prot_P62109 [chloroplast] + 0.00172321 prot_P62113 [chloroplast] -> O2, oxygen [chloroplast] + 4 H+, proton [thylakoidLumen] + 2 Plastoquinol-9 [chloroplast]
   Genes: ATTaz_0_CG10250 and ATTaz_0_CG10360 and ATTaz_0_CG10990 and ATTaz_0_CG11080 and ATTaz_0_CG11200 and ATTaz_0_1G42060 and ATTaz_0_1G59500 and ATTaz_0_1G70150 and ATTaz_0_2G13910 and ATTaz_0_2G29660 and ATTaz_0_2G29860 and ATTaz_0_3G30370 and ATTaz_0_4G28460 and ATTaz_0_5G64940 and AtCg00070 and AtCg00080 and AtCg00220 and AtCg00300 and AtCg00550 and AtCg00560 and AtCg00570 and AtCg00580 and AtCg00690 and AtCg00700

251. photosystem II, EC 1.10.3.9
   2 H2O, water [chloroplast] + 4 H+, proton [chloroplast] + 4 Photon [chloroplast] + 2 Plastoquinone-9 [chloroplast] + 0.00847227 prot_G00279 [chloroplast] + 0.0043989 prot_G00287 [chloroplast] + 0.00585607 prot_G00307 [chloroplast] + 0.00411388 prot_G00566 [chloroplast] + 0.00354605 prot_G00567 [chloroplast] + 0.00863284 prot_G00585 [chloroplast] + 0.00334461 prot_G00915 [chloroplast] + 0.00721216 prot_G01119 [chloroplast] + 0.0106272 prot_G01304 [chloroplast] + 0.00340117 prot_G01583 [chloroplast] + 0.0170967 prot_G01589 [chloroplast] + 0.0118793 prot_G01643 [chloroplast] + 0.0266649 prot_G01705 [chloroplast] + 0.0114665 prot_G01724 [chloroplast] + 0.00342562 prot_P56779 [chloroplast] + 0.00150243 prot_P56781 [chloroplast] + 0.0025454 prot_P56782 [chloroplast] + 0.00239724 prot_P56790 [chloroplast] + 0.00163125 prot_P60129 [chloroplast] + 0.00139477 prot_P61839 [chloroplast] + 0.00161446 prot_P62095 [chloroplast] + 0.00152104 prot_P62100 [chloroplast] + 0.00138054 prot_P62109 [chloroplast] + 0.00172321 prot_P62113 [chloroplast] -> O2, oxygen [chloroplast] + 4 H+, proton [thylakoidLumen] + 2 Plastoquinol-9 [chloroplast]
   Genes: ATTaz_0_CG10310 and ATTaz_0_CG10360 and ATTaz_0_CG10700 and ATTaz_0_CG11080 and ATTaz_0_CG11200 and ATTaz_0_1G42060 and ATTaz_0_1G59500 and ATTaz_0_1G70150 and ATTaz_0_2G13910 and ATTaz_0_2G29660 and ATTaz_0_2G29860 and ATTaz_0_3G30370 and ATTaz_0_4G28460 and ATTaz_0_5G64940 and AtCg00070 and AtCg00080 and AtCg00220 and AtCg00300 and AtCg00550 and AtCg00560 and AtCg00570 and AtCg00580 and AtCg00690 and AtCg00700

252. photosystem II, EC 1.10.3.9
   2 H2O, water [chloroplast] + 4 H+, proton [chloroplast] + 4 Photon [chloroplast] + 2 Plastoquinone-9 [chloroplast] + 0.00847227 prot_G00279 [chloroplast] + 0.0043989 prot_G00287 [chloroplast] + 0.00585607 prot_G00307 [chloroplast] + 0.00411388 prot_G00566 [chloroplast] + 0.00354605 prot_G00567 [chloroplast] + 0.00863284 prot_G00585 [chloroplast] + 0.00334461 prot_G00915 [chloroplast] + 0.00721216 prot_G01119 [chloroplast] + 0.0106272 prot_G01304 [chloroplast] + 0.0170967 prot_G01589 [chloroplast] + 0.011025 prot_G01648 [chloroplast] + 0.00340117 prot_G01676 [chloroplast] + 0.00884852 prot_G01678 [chloroplast] + 0.0266649 prot_G01705 [chloroplast] + 0.00342562 prot_P56779 [chloroplast] + 0.00150243 prot_P56781 [chloroplast] + 0.0025454 prot_P56782 [chloroplast] + 0.00239724 prot_P56790 [chloroplast] + 0.00163125 prot_P60129 [chloroplast] + 0.00139477 prot_P61839 [chloroplast] + 0.00161446 prot_P62095 [chloroplast] + 0.00152104 prot_P62100 [chloroplast] + 0.00138054 prot_P62109 [chloroplast] + 0.00172321 prot_P62113 [chloroplast] -> O2, oxygen [chloroplast] + 4 H+, proton [thylakoidLumen] + 2 Plastoquinol-9 [chloroplast]
   Genes: ATTaz_0_CG10190 and ATTaz_0_CG10250 and ATTaz_0_CG10360 and ATTaz_0_CG10700 and ATTaz_0_CG10860 and ATTaz_0_1G42060 and ATTaz_0_1G59500 and ATTaz_0_1G70150 and ATTaz_0_2G13910 and ATTaz_0_2G29660 and ATTaz_0_2G29860 and ATTaz_0_3G30370 and ATTaz_0_4G28460 and ATTaz_0_5G64940 and AtCg00070 and AtCg00080 and AtCg00220 and AtCg00300 and AtCg00550 and AtCg00560 and AtCg00570 and AtCg00580 and AtCg00690 and AtCg00700

253. photosystem II, EC 1.10.3.9
   2 H2O, water [chloroplast] + 4 H+, proton [chloroplast] + 4 Photon [chloroplast] + 2 Plastoquinone-9 [chloroplast] + 0.00851752 prot_G00277 [chloroplast] + 0.00847227 prot_G00279 [chloroplast] + 0.0043989 prot_G00287 [chloroplast] + 0.00585607 prot_G00307 [chloroplast] + 0.00411388 prot_G00566 [chloroplast] + 0.00354605 prot_G00567 [chloroplast] + 0.0105903 prot_G00714 [chloroplast] + 0.00334461 prot_G00915 [chloroplast] + 0.00721216 prot_G01119 [chloroplast] + 0.00340117 prot_G01583 [chloroplast] + 0.011025 prot_G01648 [chloroplast] + 0.0266649 prot_G01705 [chloroplast] + 0.0170967 prot_G01706 [chloroplast] + 0.0114665 prot_G01724 [chloroplast] + 0.00342562 prot_P56779 [chloroplast] + 0.00150243 prot_P56781 [chloroplast] + 0.0025454 prot_P56782 [chloroplast] + 0.00239724 prot_P56790 [chloroplast] + 0.00163125 prot_P60129 [chloroplast] + 0.00139477 prot_P61839 [chloroplast] + 0.00161446 prot_P62095 [chloroplast] + 0.00152104 prot_P62100 [chloroplast] + 0.00138054 prot_P62109 [chloroplast] + 0.00172321 prot_P62113 [chloroplast] -> O2, oxygen [chloroplast] + 4 H+, proton [thylakoidLumen] + 2 Plastoquinol-9 [chloroplast]
   Genes: ATTaz_0_CG10190 and ATTaz_0_CG10310 and ATTaz_0_CG10360 and ATTaz_0_CG10990 and ATTaz_0_CG11080 and ATTaz_0_1G15460 and ATTaz_0_1G42060 and ATTaz_0_1G59500 and ATTaz_0_1G70150 and ATTaz_0_2G13910 and ATTaz_0_2G29660 and ATTaz_0_3G30370 and ATTaz_0_3G46400 and ATTaz_0_4G28460 and AtCg00070 and AtCg00080 and AtCg00220 and AtCg00300 and AtCg00550 and AtCg00560 and AtCg00570 and AtCg00580 and AtCg00690 and AtCg00700

254. photosystem II, EC 1.10.3.9
   2 H2O, water [chloroplast] + 4 H+, proton [chloroplast] + 4 Photon [chloroplast] + 2 Plastoquinone-9 [chloroplast] + 0.00851752 prot_G00277 [chloroplast] + 0.00847227 prot_G00279 [chloroplast] + 0.0043989 prot_G00287 [chloroplast] + 0.00585607 prot_G00307 [chloroplast] + 0.00411388 prot_G00566 [chloroplast] + 0.00354605 prot_G00567 [chloroplast] + 0.0105903 prot_G00714 [chloroplast] + 0.00334461 prot_G00915 [chloroplast] + 0.00721216 prot_G01119 [chloroplast] + 0.00340117 prot_G01583 [chloroplast] + 0.011025 prot_G01648 [chloroplast] + 0.00884852 prot_G01678 [chloroplast] + 0.0266649 prot_G01705 [chloroplast] + 0.0170967 prot_G01706 [chloroplast] + 0.00342562 prot_P56779 [chloroplast] + 0.00150243 prot_P56781 [chloroplast] + 0.0025454 prot_P56782 [chloroplast] + 0.00239724 prot_P56790 [chloroplast] + 0.00163125 prot_P60129 [chloroplast] + 0.00139477 prot_P61839 [chloroplast] + 0.00161446 prot_P62095 [chloroplast] + 0.00152104 prot_P62100 [chloroplast] + 0.00138054 prot_P62109 [chloroplast] + 0.00172321 prot_P62113 [chloroplast] -> O2, oxygen [chloroplast] + 4 H+, proton [thylakoidLumen] + 2 Plastoquinol-9 [chloroplast]
   Genes: ATTaz_0_CG10190 and ATTaz_0_CG10250 and ATTaz_0_CG10360 and ATTaz_0_CG10990 and ATTaz_0_CG11080 and ATTaz_0_1G15460 and ATTaz_0_1G42060 and ATTaz_0_1G59500 and ATTaz_0_1G70150 and ATTaz_0_2G13910 and ATTaz_0_2G29660 and ATTaz_0_3G30370 and ATTaz_0_3G46400 and ATTaz_0_4G28460 and AtCg00070 and AtCg00080 and AtCg00220 and AtCg00300 and AtCg00550 and AtCg00560 and AtCg00570 and AtCg00580 and AtCg00690 and AtCg00700

255. photosystem II, EC 1.10.3.9
   2 H2O, water [chloroplast] + 4 H+, proton [chloroplast] + 4 Photon [chloroplast] + 2 Plastoquinone-9 [chloroplast] + 0.00851752 prot_G00277 [chloroplast] + 0.00847227 prot_G00279 [chloroplast] + 0.0043989 prot_G00287 [chloroplast] + 0.00585607 prot_G00307 [chloroplast] + 0.00411388 prot_G00566 [chloroplast] + 0.00354605 prot_G00567 [chloroplast] + 0.0105903 prot_G00714 [chloroplast] + 0.00334461 prot_G00915 [chloroplast] + 0.00721216 prot_G01119 [chloroplast] + 0.011025 prot_G01648 [chloroplast] + 0.00340117 prot_G01683 [chloroplast] + 0.0266649 prot_G01705 [chloroplast] + 0.0170967 prot_G01706 [chloroplast] + 0.0114665 prot_G01724 [chloroplast] + 0.00342562 prot_P56779 [chloroplast] + 0.00150243 prot_P56781 [chloroplast] + 0.0025454 prot_P56782 [chloroplast] + 0.00239724 prot_P56790 [chloroplast] + 0.00163125 prot_P60129 [chloroplast] + 0.00139477 prot_P61839 [chloroplast] + 0.00161446 prot_P62095 [chloroplast] + 0.00152104 prot_P62100 [chloroplast] + 0.00138054 prot_P62109 [chloroplast] + 0.00172321 prot_P62113 [chloroplast] -> O2, oxygen [chloroplast] + 4 H+, proton [thylakoidLumen] + 2 Plastoquinol-9 [chloroplast]
   Genes: ATTaz_0_CG10190 and ATTaz_0_CG10310 and ATTaz_0_CG10360 and ATTaz_0_CG10990 and ATTaz_0_CG11000 and ATTaz_0_1G15460 and ATTaz_0_1G42060 and ATTaz_0_1G59500 and ATTaz_0_1G70150 and ATTaz_0_2G13910 and ATTaz_0_2G29660 and ATTaz_0_3G30370 and ATTaz_0_3G46400 and ATTaz_0_4G28460 and AtCg00070 and AtCg00080 and AtCg00220 and AtCg00300 and AtCg00550 and AtCg00560 and AtCg00570 and AtCg00580 and AtCg00690 and AtCg00700

256. photosystem II, EC 1.10.3.9
   2 H2O, water [chloroplast] + 4 H+, proton [chloroplast] + 4 Photon [chloroplast] + 2 Plastoquinone-9 [chloroplast] + 0.00851752 prot_G00277 [chloroplast] + 0.00847227 prot_G00279 [chloroplast] + 0.0043989 prot_G00287 [chloroplast] + 0.00585607 prot_G00307 [chloroplast] + 0.00411388 prot_G00566 [chloroplast] + 0.00354605 prot_G00567 [chloroplast] + 0.0105903 prot_G00714 [chloroplast] + 0.00334461 prot_G00915 [chloroplast] + 0.00721216 prot_G01119 [chloroplast] + 0.00340117 prot_G01583 [chloroplast] + 0.0118793 prot_G01703 [chloroplast] + 0.0266649 prot_G01705 [chloroplast] + 0.0170967 prot_G01706 [chloroplast] + 0.0114665 prot_G01724 [chloroplast] + 0.00342562 prot_P56779 [chloroplast] + 0.00150243 prot_P56781 [chloroplast] + 0.0025454 prot_P56782 [chloroplast] + 0.00239724 prot_P56790 [chloroplast] + 0.00163125 prot_P60129 [chloroplast] + 0.00139477 prot_P61839 [chloroplast] + 0.00161446 prot_P62095 [chloroplast] + 0.00152104 prot_P62100 [chloroplast] + 0.00138054 prot_P62109 [chloroplast] + 0.00172321 prot_P62113 [chloroplast] -> O2, oxygen [chloroplast] + 4 H+, proton [thylakoidLumen] + 2 Plastoquinol-9 [chloroplast]
   Genes: ATTaz_0_CG10110 and ATTaz_0_CG10310 and ATTaz_0_CG10360 and ATTaz_0_CG10990 and ATTaz_0_CG11080 and ATTaz_0_1G15460 and ATTaz_0_1G42060 and ATTaz_0_1G59500 and ATTaz_0_1G70150 and ATTaz_0_2G13910 and ATTaz_0_2G29660 and ATTaz_0_3G30370 and ATTaz_0_3G46400 and ATTaz_0_4G28460 and AtCg00070 and AtCg00080 and AtCg00220 and AtCg00300 and AtCg00550 and AtCg00560 and AtCg00570 and AtCg00580 and AtCg00690 and AtCg00700

257. photosystem II, EC 1.10.3.9
   2 H2O, water [chloroplast] + 4 H+, proton [chloroplast] + 4 Photon [chloroplast] + 2 Plastoquinone-9 [chloroplast] + 0.00851752 prot_G00277 [chloroplast] + 0.00847227 prot_G00279 [chloroplast] + 0.0043989 prot_G00287 [chloroplast] + 0.00585607 prot_G00307 [chloroplast] + 0.00411388 prot_G00566 [chloroplast] + 0.00354605 prot_G00567 [chloroplast] + 0.0105903 prot_G00714 [chloroplast] + 0.00334461 prot_G00915 [chloroplast] + 0.00721216 prot_G01119 [chloroplast] + 0.00340117 prot_G01583 [chloroplast] + 0.0170967 prot_G01604 [chloroplast] + 0.011025 prot_G01648 [chloroplast] + 0.0266649 prot_G01705 [chloroplast] + 0.0114665 prot_G01724 [chloroplast] + 0.00342562 prot_P56779 [chloroplast] + 0.00150243 prot_P56781 [chloroplast] + 0.0025454 prot_P56782 [chloroplast] + 0.00239724 prot_P56790 [chloroplast] + 0.00163125 prot_P60129 [chloroplast] + 0.00139477 prot_P61839 [chloroplast] + 0.00161446 prot_P62095 [chloroplast] + 0.00152104 prot_P62100 [chloroplast] + 0.00138054 prot_P62109 [chloroplast] + 0.00172321 prot_P62113 [chloroplast] -> O2, oxygen [chloroplast] + 4 H+, proton [thylakoidLumen] + 2 Plastoquinol-9 [chloroplast]
   Genes: ATTaz_0_CG10190 and ATTaz_0_CG10310 and ATTaz_0_CG10360 and ATTaz_0_CG10850 and ATTaz_0_CG11080 and ATTaz_0_1G15460 and ATTaz_0_1G42060 and ATTaz_0_1G59500 and ATTaz_0_1G70150 and ATTaz_0_2G13910 and ATTaz_0_2G29660 and ATTaz_0_3G30370 and ATTaz_0_3G46400 and ATTaz_0_4G28460 and AtCg00070 and AtCg00080 and AtCg00220 and AtCg00300 and AtCg00550 and AtCg00560 and AtCg00570 and AtCg00580 and AtCg00690 and AtCg00700

Subsystem: Lightreactions